TrH1_transposed_filled_constrained (YahyaFarooqi/AntiGEM): Purine metabolism
Organism: Bacillus subtilis subsp. subtilis str. 168
3 reactions and 2 genes.
The model file names no subsystems; reactions are grouped by the subsystem or pathway that their identifiers have in BiGG, VMH, KEGG or MetaCyc, so a group may be only a fragment of its pathway.

1. Allantoin transport in via proton symport
   Allantoin [extracellular space] + H+ [extracellular space] => Allantoin [cytosol] + H+ [cytosol] Closed in the default model.

2. Deoxyguanosine kinase, EC 2.7.1.74, 2.7.1.145, 2.7.1.113
   ATP + Deoxyguanosine => ADP + DGMP + H+  (cytosol)
   Genes: dgk

3. Deoxyadenosine kinase, EC 2.7.1.74, 2.7.1.145, 2.7.1.76
   ATP + Deoxyadenosine => ADP + DAMP + H+  (cytosol)
   Genes: dck

Genes: dgk, dck